# Mismatch repair - Corynebacterium sp. ATCC 6931
KEGG pathway coa03430
Organism: Corynebacterium sp. ATCC 6931 (Prokaryotes > Bacteria > Actinomycetota > Corynebacterium)
Projected from a reference pathway through KEGG orthologs, so not all of it need apply to this organism.
Class: Genetic Information Processing > Replication and repair

DNA mismatch repair (MMR) is a highly conserved biological pathway that plays a key role in maintaining genomic stability. MMR corrects DNA mismatches generated during DNA replication, thereby preventing mutations from becoming permanent in dividing cells. MMR also suppresses homologous recombination and was recently shown to play a role in DNA damage signaling. Defects in MMR are associated with genome-wide instability, predisposition to certain types of cancer including HNPCC, resistance to certain chemotherapeutic agents, and abnormalities in meiosis and sterility in mammalian systems. The Escherichia coli MMR pathway has been extensively studied and is well characterized. In E. coli, the mismatch-activated MutS-MutL-ATP complex licenses MutH to incise the nearest unmethylated GATC sequence. UvrD and an exonuclease generate a gap. This gap is filled by pol III and DNA ligase. The GATC sites are then methylated by Dam. Several human MMR proteins have been identified based on their homology to E. coli MMR proteins. These include human homologs of MutS and MutL. Although E. coli MutS and MutL proteins are homodimers, human MutS and MutL homologs are heterodimers. The role of hemimethylated dGATC sites as a signal for strand discrimination is not conserved from E. coli to human. Human MMR is presumed to be nick-directed in vivo, and is thought to discriminate daughter and template strands using a strand-specific nick.

## Genes
* ligA (DR71_1901): DNA ligase, NAD-dependent [K01972; EC 6.5.1.2]
* dnaE (DR71_269): DNA polymerase III, alpha subunit [K02337; EC 2.7.7.7]
* dnaN (DR71_1068): DNA polymerase III, beta subunit [K02338; EC 2.7.7.7]
* holA (DR71_1731): DNA polymerase III, delta subunit [K02340; EC 2.7.7.7]
* DR71_1316: DNA polymerase III, delta subunit [K02341; EC 2.7.7.7]
* DR71_1234: exonuclease family protein [K02342; EC 2.7.7.7]
* DR71_1899: exonuclease family protein [K02342; EC 2.7.7.7]
* DR71_1930: exonuclease family protein [K02342; EC 2.7.7.7]
* DR71_259: exonuclease family protein [K02342; EC 2.7.7.7]
* DR71_319: exonuclease, DNA polymerase III, epsilon subunit family domain protein [K02342; EC 2.7.7.7]
* dnaX (DR71_1229): DNA polymerase III, subunit gamma and tau [K02343; EC 2.7.7.7]
* ssb (DR71_1034): single-strand DNA-binding protein [K03111]
* ssb (DR71_1693): single-strand DNA-binding protein [K03111]
* xseA (DR71_486): exodeoxyribonuclease VII, large subunit [K03601; EC 3.1.11.6]
* xseB (DR71_487): exodeoxyribonuclease VII, small subunit [K03602; EC 3.1.11.6]
* pcrA (DR71_1554): ATP-dependent DNA helicase PcrA [K03657; EC 5.6.2.4]
* DR71_1627: hypothetical protein [K03657; EC 5.6.2.4]
* DR71_1629: hypothetical protein [K03657; EC 5.6.2.4]
